Cardiolipin Biosynthesis CL(a-15:0/18:2(9Z,11Z)/i-20:0/i-20:0) (SMP0242054)

Organism: Homo sapiens
Category: Metabolite Pathway / Metabolic

Description:
Cardiolipin (CL) is an important component of the inner mitochondrial membrane where it constitutes about 20% of the total lipid composition. It is essential for the optimal function of numerous enzymes that are involved in mitochondrial energy metabolism (Wikipedia). Cardiolipin biosynthesis occurs mainly in the mitochondria, but there also exists an alternative synthesis route for CDP-diacylglycerol that takes place in the endoplasmic reticulum. This second route may supplement this pathway. All membrane-localized enzymes are coloured dark green in the image. First, dihydroxyacetone phosphate (or glycerone phosphate) from glycolysis is used by the cytosolic enzyme glycerol-3-phosphate dehydrogenase [NAD(+)] to synthesize sn-glycerol 3-phosphate. Second, the mitochondrial outer membrane enzyme glycerol-3-phosphate acyltransferase esterifies an acyl-group to the sn-1 position of sn-glycerol 3-phosphate to form 1-acyl-sn-glycerol 3-phosphate (lysophosphatidic acid or LPA). Third, the enzyme 1-acyl-sn-glycerol-3-phosphate acyltransferase converts LPA into phosphatidic acid (PA or 1,2-diacyl-sn-glycerol 3-phosphate) by esterifying an acyl-group to the sn-2 position of the glycerol backbone. PA is then transferred to the inner mitochondrial membrane to continue cardiolipin synthesis. Fourth, magnesium-dependent phosphatidate cytidylyltransferase catalyzes the conversion of PA into CDP-diacylglycerol. Fifth, CDP-diacylglycerol--glycerol-3-phosphate 3-phosphatidyltransferase synthesizes phosphatidylglycerophosphate (PGP). Sixth, phosphatidylglycerophosphatase and protein-tyrosine phosphatase dephosphorylates PGP to form phosphatidylglycerol (PG). Last, cardiolipin synthase catalyzes the synthesis of cardiolipin by transferring a phosphatidyl group from a second CDP-diacylglycerol to PG. It requires a divalent metal cation cofactor.

Reactions among these elements:
1. Dihydroxyacetone phosphate + NADH => Glycerol 3-phosphate + NAD; catalysed by Glycerol-3-phosphate dehydrogenase [NAD(+)], cytoplasmic (GPD1)

Proteins:
Glycerol-3-phosphate dehydrogenase [NAD(+)], cytoplasmic (GPD1, P21695); 1-Acyl-sn-glycerol-3-phosphate acyltransferase epsilon (AGPAT5, Q9NUQ2); Phosphatidate cytidylyltransferase 2 (CDS2, O95674); CDP-diacylglycerol--glycerol-3-phosphate 3-phosphatidyltransferase, mitochondrial (PGS1, Q32NB8); Phosphatidylglycerophosphatase and protein-tyrosine phosphatase 1 (PTPMT1, Q8WUK0); Cardiolipin synthase (CRLS1, Q9UJA2); Glycerol-3-phosphate acyltransferase

Genes in the diagram:
GPAM

Metabolites:
(9Z,11Z)-Octadecadienoyl-CoA; Anteisopentadecanoyl-CoA; CDP-DG(a-15:0/18:2(9Z,11Z)); CDP-DG(i-20:0/i-20:0); Coenzyme A; Cytidine monophosphate; Cytidine triphosphate; Dihydroxyacetone phosphate; Glycerol 3-phosphate; Hydrogen Ion; NAD; NADH; PG(16:0/16:0); Phosphate; Pyrophosphate; Water

References:
PMID 16678169, PMID 21173190, PMID 22409430, PMID 18238778, PMID 16460752, PMID 24549054, PMID 7772607, PMID 14702039, PMID 17974005